MetaCyc:pentose phosphate pathway (non-oxidative branch) I in Arabidopsis thaliana
Subsystem of Model Exported from COBRA Toolbox (emilpaulitz/PCM), a genome-scale metabolic model of Arabidopsis thaliana. It holds 3 reactions and 22 genes.

reaction | equation | compartment | EC | gene rule | PMID
D-Ribulose-5-phosphate 3-epimerase | Ribulose 5-phosphate ⇌ Xylulose 5-phosphate | chloroplast | 5.1.3.1 | CFC21_050973 or CFC21_062893 or lcl_CM022220.1_prot_KAF7041145.1_222 or lcl_CM022221.1_prot_KAF7050434.1_3624 or lcl_CM022222.1_prot_KAF7055354.1_3707 | -
D-Fructose 6-phosphate:D-glyceraldehyde-3-phosphate glycolaldehyde transferase | D-Fructose 6-phosphate + Glyceraldehyde 3-phosphate ⇌ 2 H+, proton + Xylulose 5-phosphate + Erythrose 4-phosphate | chloroplast | 2.2.1.1 | CFC21_015108 or CFC21_015111 or CFC21_021391 or CFC21_027721 or CFC21_107034 or lcl_CM022220.1_prot_KAF7045923.1_5145 or lcl_CM022229.1_prot_KAF7093263.1_847 or lcl_CM022229.1_prot_KAF7093264.1_846 or lcl_CM022231.1_prot_KAF7106293.1_818 | -
sedoheptulose-7-phosphate:D-glyceraldehyde-3-phosphate glyceronetransferase | 2 H+, proton + Glyceraldehyde 3-phosphate + Sedoheptulose 7-phosphate ⇌ D-Fructose 6-phosphate + Erythrose 4-phosphate | chloroplast | 2.2.1.2 | CFC21_037702 or CFC21_043651 or lcl_CM022217.1_prot_KAF7025530.1_5704 or lcl_CM022217.1_prot_KAF7025531.1_5703 or lcl_CM022218.1_prot_KAF7032484.1_6082 or lcl_CM022218.1_prot_KAF7032485.1_6081 or lcl_CM022219.1_prot_KAF7039569.1_5660 or lcl_CM022219.1_prot_KAF7039570.1_5659 | -